Organism: Saccharomyces cerevisiae
Category: Metabolic

## Reactions
1. Hydrogen Ion + Glycerone phosphate + NADPH => NADP + Glycerol 3-phosphate
2. (2E)-Hexadecenoyl-CoA + Glycerol 3-phosphate => Coenzyme A + 1-palmitoylglycerol 3-phosphate; enzyme: Glycerol-3-phosphate O-acyltransferase (GPT2, SCT1)
3. Palmityl-CoA + 1-palmitoylglycerol 3-phosphate => Coenzyme A + PA(14:1(9Z)/16:0); enzyme: oleoyl-CoA: lysophosphatidate acyltransferase (LOA1, ALE1, TGL4, SLC1, TGL5)
4. Transport: PA(14:1(9Z)/16:0) [Mitochondrial Outer Membrane] => PA(14:1(9Z)/16:0) [Inner Membrane]; transporter: Ups1/Mdm35p heterodimer (UPS1, MDM35)
5. Transport: PA(14:1(9Z)/16:0) [Endoplasmic Reticulum] => PA(14:1(9Z)/16:0) [Mitochondrial Outer Membrane]; transporter: ERMES COMPLEX (MMM1, MDM12, MDM10, MDM34)
6. Cytidine triphosphate + Hydrogen Ion + PA(14:1(9Z)/16:0) => Pyrophosphate + CDP-DG(14:1(9Z)/16:0); enzyme: Phosphatidate cytidylyltransferase (CDS1, TAM41); EC 2.7.7.41
7. CDP-DG(14:1(9Z)/16:0) + Glycerol 3-phosphate => Cytidine monophosphate + PGP(14:1(9Z)/16:0) + Hydrogen Ion; enzyme: CDP-diacylglycerol--glycerol-3-phosphate 3-phosphatidyltransferase (PGS1); EC 2.7.8.5
8. Water + PGP(14:1(9Z)/16:0) => PG(14:1(9Z)/16:0) + Phosphate; enzyme: Phosphatidylglycerophosphatase GEP4, mitochondrial (GEP4); EC 3.1.3.27
9. PG(14:1(9Z)/16:0) + CDP-DG(18:0/24:1(9Z)) => Cytidine monophosphate + Hydrogen Ion + CL(14:1(9Z)/16:0/18:0/24:1(9Z)); enzyme: Cardiolipin synthase (CMP-forming) (CRD1); EC 2.7.8.41
10. CL(14:1(9Z)/16:0/18:0/24:1(9Z)) => CL(14:1(9Z)/16:0/18:0/24:1(9Z)) (the change is not specified)
11. CL(14:1(9Z)/16:0/18:0/24:1(9Z)) => 1-MLCL(0:0/16:0/16:0/16:0); enzyme: lipase Cldp1 (CENPK1137D_3078)
12. 1-MLCL(0:0/16:0/16:0/16:0) => 2-MLCL(16:0/16:0/16:0/0:0)
13. 2-MLCL(16:0/16:0/16:0/0:0) => 2-MLCL(16:0/16:0/16:0/0:0) (the change is not specified)
14. 2-MLCL(16:0/16:0/16:0/0:0) => CL(14:1(9Z)/16:0/18:0/24:1(9Z)); enzyme: transacylase Taz1p (CENPK1137D_1833)

## Proteins
Glycerol-3-phosphate O-acyltransferase 2 (GPT2, P36148); Glycerol-3-phosphate O-acyltransferase 1 (SCT1, P32784); acyl-CoA:lyso-phospholipid acyltransferase (ALE1, Q08548); Probable 1-acyl-sn-glycerol-3-phosphate acyltransferase (SLC1, P33333); Lipase 4 (TGL4, P36165); Lysophosphatidic acid:oleoyl-CoA acyltransferase 1 (LOA1, Q06508); Lipase 5 (TGL5, Q12043); CDP-diacylglycerol--glycerol-3-phosphate 3-phosphatidyltransferase (PGS1, P25578); Phosphatidate cytidylyltransferase, mitochondrial (TAM41, P53230); Phosphatidylglycerophosphatase GEP4, mitochondrial (GEP4, P38812); Protein UPS1, mitochondrial (UPS1, Q05776); Mitochondrial distribution and morphology protein 34 (MDM34, P53083); Phosphatidate cytidylyltransferase (CDS1, P38221); Mitochondrial distribution and morphology protein 35 (MDM35, O60200); Maintenance of mitochondrial morphology protein 1 (MMM1, P41800); Mitochondrial distribution and morphology protein 10 (MDM10, P18409); Mitochondrial distribution and morphology protein 12 (MDM12, Q92328); Cardiolipin synthase (CMP-forming) (CRD1, Q07560); lipase Cldp1 (CENPK1137D_3078, N1P9W4); transacylase Taz1p (CENPK1137D_1833, N1NWI7)

## Metabolites
(2E)-Hexadecenoyl-CoA; 1-MLCL(0:0/16:0/16:0/16:0); 1-palmitoylglycerol 3-phosphate; 2-MLCL(16:0/16:0/16:0/0:0); CDP-DG(14:1(9Z)/16:0); CDP-DG(18:0/24:1(9Z)); CL(14:1(9Z)/16:0/18:0/24:1(9Z)); Coenzyme A; Cytidine monophosphate; Cytidine triphosphate; Glycerol 3-phosphate; Glycerone phosphate; Hydrogen Ion; NADP; NADPH; PA(14:1(9Z)/16:0); PG(14:1(9Z)/16:0); PGP(14:1(9Z)/16:0); Palmityl-CoA; Phosphate; Pyrophosphate; Water

## Description
The biosynthesis of cardiolipin (CL) begins in the endoplasmic reticulum. Glycerone phosphate interacts with an NADPH resulting in the release of NADP and glycerol 3-phosphate. Glycerol 3-phosphate reacts with glycerol-3-phosphate O-acyltransferase resulting in the release of 1-acyl-sn-glycerol 3-phosphate (lysophosphatidic acid or LysoPA). The resulting compound reacts with an acyl-CoA via lysophosphatidate acyltransferase, resulting in the release of a phosphatidic acid (PA or 1,2-diacyl-sn-glycerol 3-phosphate). Phosphatidic acid is transported to the mitochondrial outer membrane. Once in, it gets transported into the mitochondrial inner membrane. The phosphatidic acid reacts with cytidine triphosphate through a phosphatidate cytidyltransferase resulting in the release of a CDP-diacylglycerol (CDP-DG). The resulting compound reacts with a glycerol 3-phosphate through a CDP-diacylglycerol-glycerol-3-phosphate 3-phosphatidyltransferase resulting in the release of cytidine monophosphate and phosphatidylglycerophosphate (PGP). PGP reacts with phosphatidylglycerophosphatase GEP4 resulting in the release of phosphatidylglycerol (PG). PG reacts with a CDP-DG through a cardiolipin synthase resulting in the release of CL and cytidine monophosphate. Cardiolipin remodelling begins with the removal of an acyl chain to form 1-monolysocardiolipin (1-MLCL) via the lipase Cld1p. This is followed by the enzyme Taz1p transferring an acyl chain from a phospholipid (e.g. phosphatidylcholine) to reform cardiolipin.

Pathway: Cardiolipin Biosynthesis CL(14:1(9Z)/16:0/18:0/24:1(9Z)) (SMP0010194, PW011052)